One subsystem of 487215.4 (emmamglass/Bacterial_Pathogens_GENRE_Database), a genome-scale metabolic model of Streptococcus pyogenes Alab49: 3 reactions and 3 genes.
The model file names no subsystems; reactions are grouped by the subsystem or pathway that their identifiers have in BiGG, VMH, KEGG or MetaCyc, so a group may be only a fragment of its pathway.
The model names genes by KEGG entries, such as spy:SPy_1139. These are probably homologs, not this organism's own genes.

1. 2-Hydroxy-5-Methyl-Cis,Cis-Muconate 2-Oxo-5-Methyl-Cis-Muconate Isomerase, EC 5.3.2.-
   2-Hydroxy-5-methyl-cis,cis-muconate <-> 2-Oxo-5-methyl-cis-muconate  (cytosol)
   Genes: spy:SPy_1139

2. 4-Methylcatechol:oxygen 2,3-oxidoreductase(decyclizing), EC 1.13.11.2
   4-Methylcatechol + O2 -> 2-Hydroxy-5-methyl-cis,cis-muconic semialdehyde + H+  (cytosol)
   Genes: too:C7K38_03785 or spg:SpyM3_1789

3. 3-Methylcatechol:oxygen 2,3-oxidoreductase(decyclizing), EC 1.13.11.2
   3-Methylcatechol + O2 -> 2-Hydroxy-6-oxo-hept-2,4-dienoate + H+  (cytosol)
   Genes: too:C7K38_03785 or spg:SpyM3_1789

Subsystem: Xylene degradation